# Metabolic pathways - Trichoplax adhaerens (placozoan) (part 6 of 10)
KEGG pathway tad01100
Organism: Trichoplax adhaerens (placozoan) (Eukaryotes > Animals > other Eumetazoa > Placozoans)
Genes are placed on KEGG's reference pathway by orthology. The organism may not use every step.

## Further reactions
  5-Hydroxyisourate <=> 5-Hydroxy-2-oxo-4-ureido-2,5-dihydro-1H-imidazole-5-carboxylate. 5-Hydroxyisourate + H2O <=> 5-Hydroxy-2-oxo-4-ureido-2,5-dihydro-1H-imidazole-5-carboxylate (R06601, EC 3.5.2.17). Catalysed by 5-hydroxyisourate hydrolase: TRIADDRAFT_35134.
  Starch <=> Maltodextrin. Starch + n H2O <=> (n+1) Maltodextrin (R11261, EC 3.2.1.68). Catalysed by isoamylase: TRIADDRAFT_62927.
  L-Threonine <=> 2-Oxobutanoate. L-Threonine <=> 2-Oxobutanoate + Ammonia (R00996, EC 4.3.1.19). Catalysed by L-serine/L-threonine ammonia-lyase: TRIADDRAFT_28057.
  (Gal)1 (GlcNAc)2 (S)1 <=> (Gal)1 (GlcNAc)1 (S)1. G13074 + H2O <=> G01391 + N-Acetyl-D-glucosamine (R07809, EC 3.2.1.52). Catalysed by hexosaminidase: TRIADDRAFT_30868, TRIADDRAFT_36582, TRIADDRAFT_60782.
  (Gal)1 (GlcNAc)2 (S)2 <=> (Gal)1 (GlcNAc)1 (S)1. G13073 + H2O <=> G01391 + N-Acetyl-D-glucosamine 6-sulfate (R07810, EC 3.2.1.52). Catalysed by hexosaminidase: TRIADDRAFT_30868, TRIADDRAFT_36582, TRIADDRAFT_60782.
  L-Cystathionine <=> L-Cysteine. L-Cystathionine + H2O <=> L-Cysteine + Ammonia + 2-Oxobutanoate (R01001, EC 4.4.1.1). Catalysed by cystathionine gamma-lyase: TRIADDRAFT_36312, TRIADDRAFT_64137.
  L-Tyrosine <=> Tyramine. L-Tyrosine <=> Tyramine + CO2 (R00736, EC 4.1.1.28). Catalysed by aromatic-L-amino-acid/L-tryptophan decarboxylase: TRIADDRAFT_21756.
  (2R)-3-Sulfolactate <=> 3-Sulfopyruvate. (2R)-3-Sulfolactate + NAD+ <=> 3-Sulfopyruvate + NADH + H+ (R07136, EC 1.1.1.37). Catalysed by malate dehydrogenase: TRIADDRAFT_63987.
  N-Acetylornithine <=> L-Ornithine. N-Acetylornithine + H2O <=> Acetate + L-Ornithine (R00669, EC 3.5.1.14). Catalysed by aminoacylase: TRIADDRAFT_50344.
  L-Aspartate <=> beta-Alanine. L-Aspartate <=> beta-Alanine + CO2 (R00489, EC 4.1.1.15). Catalysed by glutamate decarboxylase: TRIADDRAFT_31153, TRIADDRAFT_35024, TRIADDRAFT_50906, TRIADDRAFT_60611.
  L-Serine <=> Pyruvate. L-Serine <=> Pyruvate + Ammonia (R00220, EC 4.3.1.17, 4.3.1.19). Catalysed by L-serine/L-threonine ammonia-lyase: TRIADDRAFT_28057.
  Spermine <=> 3-Aminopropanal. Spermine + Oxygen + H2O <=> Spermidine + 3-Aminopropanal + Hydrogen peroxide (R09076, EC 1.5.3.16). Catalysed by spermine oxidase: TRIADDRAFT_18170, TRIADDRAFT_31591, TRIADDRAFT_51683.
  3-Aminopropanal <=> beta-Alanine. 3-Aminopropanal + NAD+ + H2O <=> beta-Alanine + NADH + H+ (R00904, EC 1.2.1.3). Catalysed by aldehyde dehydrogenase (NAD+): TRIADDRAFT_23891, TRIADDRAFT_37388, TRIADDRAFT_59449, TRIADDRAFT_62530; aldehyde dehydrogenase family 9 member A1: TRIADDRAFT_21102; aldehyde dehydrogenase family 7 member A1: TRIADDRAFT_35608.
  S-(Hercyn-2-yl)-L-cysteine S-oxide <=> Ergothioneine. S-(Hercyn-2-yl)-L-cysteine S-oxide + Reduced acceptor <=> Ergothioneine + Pyruvate + Ammonia + Acceptor (R11023, EC 4.4.1.36). Catalysed by hercynylcysteine S-oxide lyase: TRIADDRAFT_55440.
  N-Acetyl-alpha-D-galactosamine 1-phosphate <=> UDP-N-acetyl-D-galactosamine. UTP + N-Acetyl-alpha-D-galactosamine 1-phosphate <=> Diphosphate + UDP-N-acetyl-D-galactosamine (R10183, EC 2.7.7.83). Catalysed by UDP-N-acetylglucosamine/UDP-N-acetylgalactosamine diphosphorylase: TRIADDRAFT_20208.
  Androstenedione <=> Testosterone. Testosterone + NAD+ <=> Androstenedione + NADH + H+ (R01836, EC 1.1.1.239). Catalysed by 17beta-estradiol 17-dehydrogenase / all-trans-retinol dehydrogenase (NAD+) / 3alpha(17beta)-hydroxysteroid dehydrogenase (NAD+): TRIADDRAFT_22801.
  Testosterone <=> Dihydrotestosterone. Dihydrotestosterone + NADP+ <=> Testosterone + NADPH + H+ (R02497, EC 1.3.1.22). Catalysed by 3-oxo-5-alpha-steroid 4-dehydrogenase 3 / polyprenol reductase: TRIADDRAFT_53471.
  N4-Acetylaminobutanal <=> 4-Acetamidobutanoate. N4-Acetylaminobutanal + NAD+ + H2O <=> 4-Acetamidobutanoate + NADH + H+ (R05050, EC 1.2.1.3). Catalysed by aldehyde dehydrogenase (NAD+): TRIADDRAFT_23891, TRIADDRAFT_37388, TRIADDRAFT_59449, TRIADDRAFT_62530; aldehyde dehydrogenase family 9 member A1: TRIADDRAFT_21102; aldehyde dehydrogenase family 7 member A1: TRIADDRAFT_35608.
  5-Hydroxy-L-tryptophan <=> Serotonin. 5-Hydroxy-L-tryptophan <=> Serotonin + CO2 (R02701, EC 4.1.1.28). Catalysed by aromatic-L-amino-acid/L-tryptophan decarboxylase: TRIADDRAFT_21756.
  3,4-Dihydroxy-L-phenylalanine <=> Dopamine. 3,4-Dihydroxy-L-phenylalanine <=> Dopamine + CO2 (R02080, EC 4.1.1.28). Catalysed by aromatic-L-amino-acid/L-tryptophan decarboxylase: TRIADDRAFT_21756.
  (S)-Malate <=> Pyruvate + CO2. (S)-Malate + NADP+ <=> Pyruvate + CO2 + NADPH + H+ (R00216, EC 1.1.1.40). Catalysed by malate dehydrogenase (oxaloacetate-decarboxylating)(NADP+): TRIADDRAFT_50795.
  Sulfate <=> Adenylyl sulfate. ATP + Sulfate <=> Diphosphate + Adenylyl sulfate (R00529, EC 2.7.7.4). Catalysed by 3'-phosphoadenosine 5'-phosphosulfate synthase: TRIADDRAFT_22394.
  Adenylyl sulfate <=> 3'-Phosphoadenylyl sulfate. ATP + Adenylyl sulfate <=> ADP + 3'-Phosphoadenylyl sulfate (R00509, EC 2.7.1.25). Catalysed by 3'-phosphoadenosine 5'-phosphosulfate synthase: TRIADDRAFT_22394.
  2,5-Dioxopentanoate <=> 2-Oxoglutarate. 2,5-Dioxopentanoate + NADP+ + H2O <=> 2-Oxoglutarate + NADPH + H+ (R00264, EC 1.2.1.3). Catalysed by aldehyde dehydrogenase (NAD+): TRIADDRAFT_23891, TRIADDRAFT_37388, TRIADDRAFT_59449, TRIADDRAFT_62530.
  Phenylpyruvate <=> L-Phenylalanine. L-Phenylalanine + 2-Oxoglutarate <=> Phenylpyruvate + L-Glutamate (R00694, EC 2.6.1.1, 2.6.1.5). Catalysed by tyrosine aminotransferase: TRIADDRAFT_33190, TRIADDRAFT_35383; aspartate aminotransferase, cytoplasmic: TRIADDRAFT_51058; aspartate aminotransferase, mitochondrial: TRIADDRAFT_63196.
  (Gal)2 (GlcA)1 (GlcNAc)1 (Xyl)1 (Ser)1 <=> (Gal)2 (GlcA)2 (GlcNAc)1 (Xyl)1 (Ser)1. UDP-D-glucuronate + G00162 <=> UDP + G00163 (R05935, EC 2.4.1.225). Catalysed by glucuronyl/N-acetylglucosaminyl transferase EXT1: TRIADDRAFT_1026; glucuronyl/N-acetylglucosaminyl transferase EXT2: TRIADDRAFT_24279.
  L-Glutamate 5-semialdehyde <=> L-Glutamate. L-Glutamate 5-semialdehyde + NADP+ + H2O <=> L-Glutamate + NADPH + H+ (R13148, EC 1.2.1.88). Catalysed by 1-pyrroline-5-carboxylate dehydrogenase: TRIADDRAFT_26837.
  UDP-glucuronate <=> UDP-D-xylose. UDP-glucuronate <=> UDP-D-xylose + CO2 (R01384, EC 4.1.1.35). Catalysed by UDP-glucuronate decarboxylase: TRIADDRAFT_29937.
  N-Acetyl-D-glucosamine <=> N-Acetyl-D-glucosamine 6-phosphate. ATP + N-Acetyl-D-glucosamine <=> ADP + N-Acetyl-D-glucosamine 6-phosphate (R01201, EC 2.7.1.59). Catalysed by N-acetylglucosamine kinase: TRIADDRAFT_58741.
  O-Acetyl-L-serine + Hydrogen sulfide <=> L-Cysteine. O-Acetyl-L-serine + Hydrogen sulfide <=> L-Cysteine + Acetate (R00897, EC 2.5.1.47). Catalysed by cysteine synthase: TRIADDRAFT_50088.
  N-Acylsphingosine <=> Glucosylceramide. UDP-glucose + N-Acylsphingosine <=> UDP + Glucosylceramide (R01497, EC 2.4.1.80). Catalysed by ceramide glucosyltransferase: TRIADDRAFT_58861.
  Betaine aldehyde <=> Betaine. Betaine aldehyde + NAD+ + H2O <=> Betaine + NADH + 2 H+ (R02565, EC 1.2.1.8). Catalysed by aldehyde dehydrogenase family 7 member A1: TRIADDRAFT_35608.
  Betaine aldehyde <=> Betaine. Betaine aldehyde + NADP+ + H2O <=> Betaine + NADPH + 2 H+ (R02566, EC 1.2.1.8). Catalysed by aldehyde dehydrogenase family 7 member A1: TRIADDRAFT_35608.
  Lc3Cer <=> Lc4Cer. UDP-D-galactose + Lc3Cer <=> UDP + Lc4Cer (R06006, EC 2.4.1.86). Catalysed by beta-1,3-galactosyltransferase 1: TRIADDRAFT_15762, TRIADDRAFT_16003, TRIADDRAFT_5002, TRIADDRAFT_51471.
  Hexadecanoic acid <=> Palmitoyl-CoA. ATP + Hexadecanoic acid + CoA <=> AMP + Palmitoyl-CoA + Diphosphate (R01280, EC 6.2.1.3). Catalysed by long-chain-fatty-acid---CoA ligase: TRIADDRAFT_36885, TRIADDRAFT_50825; long-chain-fatty-acid---CoA ligase: TRIADDRAFT_49993.
  Ubiquinone + NADH + H+ => Ubiquinol + NAD+. Ubiquinone + NADH + H+ + 4 H+ <=> Ubiquinol + NAD+ + 4 H+ (R11945, EC 7.1.1.2). Catalysed by NADH-ubiquinone oxidoreductase chain 1: ND1 (TradoM_p19); NADH-ubiquinone oxidoreductase chain 2: ND2 (TradoM_p10); NADH-ubiquinone oxidoreductase chain 3: ND3 (TradoM_p20); NADH-ubiquinone oxidoreductase chain 4: ND4 (TradoM_p14); NADH-ubiquinone oxidoreductase chain 4L: ND4L (TradoM_p18); NADH-ubiquinone oxidoreductase chain 5: ND5 (TradoM_p08); NADH dehydrogenase (ubiquinone) Fe-S protein 2: TRIADDRAFT_49563; NADH dehydrogenase (ubiquinone) Fe-S protein 3: TRIADDRAFT_52564; NADH dehydrogenase (ubiquinone) Fe-S protein 7: TRIADDRAFT_22918; NADH dehydrogenase (ubiquinone) flavoprotein 1: TRIADDRAFT_28664; NADH dehydrogenase (ubiquinone) flavoprotein 2: TRIADDRAFT_24589.
  Ubiquinone + Succinate <=> Ubiquinol + Fumarate (R13223, EC 1.3.5.1). Catalysed by succinate dehydrogenase (ubiquinone) flavoprotein subunit: TRIADDRAFT_38520; succinate dehydrogenase (ubiquinone) iron-sulfur subunit: TRIADDRAFT_63313.
  D-Ribose 5-phosphate <=> 5-Phospho-alpha-D-ribose 1-diphosphate. ATP + D-Ribose 5-phosphate <=> AMP + 5-Phospho-alpha-D-ribose 1-diphosphate (R01049, EC 2.7.6.1). Catalysed by ribose-phosphate pyrophosphokinase: TRIADDRAFT_25357.
  (Glc)3 (GlcNAc)2 (Man)9 (PP-Dol)1 + Protein asparagine <=> Dolichyl diphosphate + (Glc)3 (GlcNAc)2 (Man)9 (Asn)1. Protein asparagine + G00008 <=> Dolichyl diphosphate + G00009 (R05976, EC 2.4.99.18). Catalysed by dolichyl-diphosphooligosaccharide---protein glycosyltransferase: TRIADDRAFT_31147, TRIADDRAFT_36216; dolichyl-diphosphooligosaccharide---protein glycosyltransferase subunit 1 (ribophorin I): TRIADDRAFT_56383; dolichyl-diphosphooligosaccharide---protein glycosyltransferase subunit 2 (ribophorin II): TRIADDRAFT_64329; dolichyl-diphosphooligosaccharide---protein glycosyltransferase subunit DAD1/OST2: TRIADDRAFT_55825; dolichyl-diphosphooligosaccharide---protein glycosyltransferase subunit DDOST/WBP1: TRIADDRAFT_37905.
  Malonyl-[acyl-carrier protein] + Hexadecanoyl-[acp] <=> 3-Oxostearoyl-[acp]. Hexadecanoyl-[acp] + Malonyl-[acyl-carrier protein] <=> 3-Oxostearoyl-[acp] + Acyl-carrier protein + CO2 (R07762, EC 2.3.1.179, 2.3.1.199). Catalysed by 3-oxoacyl-[acyl-carrier-protein] synthase II: TRIADDRAFT_21737; elongation of very long chain fatty acids protein 6: TRIADDRAFT_24364, TRIADDRAFT_55215.
  Tetradecanoyl-[acp] <=> Tetradecanoic acid. Tetradecanoyl-[acp] + H2O <=> Acyl-carrier protein + Tetradecanoic acid (R08159, EC 3.1.2.14). Catalysed by fatty acid synthase, animal type: TRIADDRAFT_31339, TRIADDRAFT_34034, TRIADDRAFT_34041.
  Hexadecanoyl-[acp] <=> Hexadecanoic acid. Hexadecanoyl-[acp] + H2O <=> Acyl-carrier protein + Hexadecanoic acid (R01706, EC 2.3.1.85). Catalysed by fatty acid synthase, animal type: TRIADDRAFT_31339, TRIADDRAFT_34034, TRIADDRAFT_34041.
  Hexadecanoic acid <=> Palmitoyl-CoA. Palmitoyl-CoA + H2O <=> CoA + Hexadecanoic acid (R01274, EC 3.1.2.2, 3.1.2.22). Catalysed by palmitoyl-protein thioesterase: TRIADDRAFT_25162, TRIADDRAFT_28251; acyl-coenzyme A thioesterase 7: TRIADDRAFT_26354, TRIADDRAFT_58304, TRIADDRAFT_58305, TRIADDRAFT_58306.
  Palmitoyl-CoA + Retinol <=> CoA + Retinyl palmitate (R02367, EC 2.3.1.76). Catalysed by diacylglycerol O-acyltransferase 1: TRIADDRAFT_35841.
  Retinol <=> Retinal. Retinol + NAD+ <=> Retinal + NADH + H+ (R02124, EC 1.1.1.1, 1.1.1.105). Catalysed by S-(hydroxymethyl)glutathione dehydrogenase / alcohol dehydrogenase: TRIADDRAFT_55892; 17beta-estradiol 17-dehydrogenase / all-trans-retinol dehydrogenase (NAD+) / 3alpha(17beta)-hydroxysteroid dehydrogenase (NAD+): TRIADDRAFT_22801; alcohol dehydrogenase, propanol-preferring: TRIADDRAFT_29716; all-trans-retinol dehydrogenase (NAD+): TRIADDRAFT_26937, TRIADDRAFT_33710, TRIADDRAFT_62171.
  Links Retinol and Retinyl ester. Acyl-CoA + Retinol <=> CoA + Retinyl ester (R02366, EC 2.3.1.76). Catalysed by diacylglycerol O-acyltransferase 1: TRIADDRAFT_35841.
  11-cis-Retinol <=> 11-cis-Retinyl palmitate. Palmitoyl-CoA + 11-cis-Retinol <=> CoA + 11-cis-Retinyl palmitate (R08381, EC 2.3.1.76). Catalysed by diacylglycerol O-acyltransferase 1: TRIADDRAFT_35841.
  Retinol <=> Retinal. Retinol + NADP+ <=> Retinal + NADPH + H+ (R08379, EC 1.1.1.300, 1.1.1.-). Catalysed by dehydrogenase/reductase SDR family member 4: TRIADDRAFT_25681, TRIADDRAFT_37528, TRIADDRAFT_60225; retinol dehydrogenase 8: TRIADDRAFT_23081, TRIADDRAFT_51451, TRIADDRAFT_5213, TRIADDRAFT_54240, TRIADDRAFT_63470; retinol dehydrogenase 12: TRIADDRAFT_18543, TRIADDRAFT_19476, TRIADDRAFT_19714, TRIADDRAFT_27275, TRIADDRAFT_28989, TRIADDRAFT_32037, TRIADDRAFT_34454, TRIADDRAFT_34455, TRIADDRAFT_49836, TRIADDRAFT_50666, TRIADDRAFT_52834, TRIADDRAFT_57288, TRIADDRAFT_57289.
  CoA <=> Acyl-carrier protein. CoA + Apo-[acyl-carrier protein] <=> Adenosine 3',5'-bisphosphate + Acyl-carrier protein (R01625, EC 2.7.8.-). Catalysed by 4'-phosphopantetheinyl transferase: TRIADDRAFT_33740.
  Pantetheine 4'-phosphate <=> Dephospho-CoA. Dephospho-CoA + H2O <=> Pantetheine 4'-phosphate + AMP (R03036, EC 3.6.1.9). Catalysed by ectonucleotide pyrophosphatase/phosphodiesterase family member 1/3: TRIADDRAFT_58865, TRIADDRAFT_58867, TRIADDRAFT_58868, TRIADDRAFT_64138.
  Acetyl-CoA <=> Malonyl-CoA. Malonyl-CoA <=> Acetyl-CoA + CO2 (R00233, EC 4.1.1.9). Catalysed by malonyl-CoA decarboxylase: TRIADDRAFT_24973.
  Malonyl-CoA <=> Very-long-chain 3-oxoacyl-CoA. Very-long-chain acyl-CoA + Malonyl-CoA <=> Very-long-chain 3-oxoacyl-CoA + CO2 + CoA (R10825, EC 2.3.1.199). Catalysed by elongation of very long chain fatty acids protein 6: TRIADDRAFT_24364, TRIADDRAFT_55215; elongation of very long chain fatty acids protein 4: TRIADDRAFT_19695, TRIADDRAFT_24481.
  Acetoacetyl-CoA <=> Acetoacetate. Succinyl-CoA + Acetoacetate <=> Succinate + Acetoacetyl-CoA (R00410, EC 2.8.3.5). Catalysed by 3-oxoacid CoA-transferase: TRIADDRAFT_64132.
  Acetoacetyl-CoA <=> Acetoacetate. ATP + Acetoacetate + CoA <=> AMP + Diphosphate + Acetoacetyl-CoA (R01357, EC 6.2.1.16). Catalysed by acetoacetyl-CoA synthetase: TRIADDRAFT_26822.
  Episterol <=> 5,7,24(28)-Ergostatrienol. Episterol + 2 Ferrocytochrome b5 + Oxygen + 2 H+ <=> 5,7,24(28)-Ergostatrienol + 2 Ferricytochrome b5 + 2 H2O (R07505). Catalysed by Delta7-sterol 5-desaturase: TRIADDRAFT_18639.
  24-Methylenecholesterol <=> 24-epi-Campesterol. 24-Methylenecholesterol + NADPH + H+ <=> 24-epi-Campesterol + NADP+ (R11096, EC 1.3.1.-). Catalysed by Delta24-sterol reductase: TRIADDRAFT_50623.
  Carnosine <=> beta-Alanyl-N(pi)-methyl-L-histidine. S-Adenosyl-L-methionine + Carnosine <=> S-Adenosyl-L-homocysteine + beta-Alanyl-N(pi)-methyl-L-histidine (R02144, EC 2.1.1.22). Catalysed by carnosine N-methyltransferase: TRIADDRAFT_30505.
  3-Oxopropanoate <=> beta-Alanine. beta-Alanine + 2-Oxoglutarate <=> 3-Oxopropanoate + L-Glutamate (R00908, EC 2.6.1.19). Catalysed by 4-aminobutyrate aminotransferase / (S)-3-amino-2-methylpropionate transaminase: TRIADDRAFT_60215.
  Propanoyl-CoA <=> (S)-Methylmalonyl-CoA. (S)-Methylmalonyl-CoA <=> Propanoyl-CoA + CO2 (R00923, EC 4.1.1.-). Catalysed by ethylmalonyl-CoA/methylmalonyl-CoA decarboxylase: TRIADDRAFT_53519.
  Propanoyl-CoA <=> 2-Methylacetoacetyl-CoA. Propanoyl-CoA + Acetyl-CoA <=> CoA + 2-Methylacetoacetyl-CoA (R00927, EC 2.3.1.16). Catalysed by acetyl-CoA acyltransferase 2: TRIADDRAFT_19473; acetyl-CoA acyltransferase: TRIADDRAFT_50073; acetyl-CoA acyltransferase 1: TRIADDRAFT_37427.
  Propanoyl-CoA <=> Enzyme N6-(S-propyldihydrolipoyl)lysine. Propanoyl-CoA + Enzyme N6-(dihydrolipoyl)lysine <=> CoA + Enzyme N6-(S-propyldihydrolipoyl)lysine (R10998, EC 2.3.1.168). Catalysed by 2-oxoisovalerate dehydrogenase E2 component (dihydrolipoyl transacylase): TRIADDRAFT_28052.
  L-Glutamate <=> L-Glutamine. L-Glutamine + H2O <=> L-Glutamate + Ammonia (R00256, EC 3.5.1.2, 6.3.5.5). Catalysed by glutaminase: TRIADDRAFT_32107, TRIADDRAFT_61194; carbamoyl-phosphate synthase / aspartate carbamoyltransferase / dihydroorotase: TRIADDRAFT_29177.
  2-Oxoglutaramate <=> 2-Oxoglutarate. 2-Oxoglutaramate + H2O <=> 2-Oxoglutarate + Ammonia (R00269, EC 3.5.1.3). Catalysed by omega-amidase: TRIADDRAFT_56014.
  L-Glutamate <=> (S)-1-Pyrroline-5-carboxylate. (S)-1-Pyrroline-5-carboxylate + NAD+ + 2 H2O <=> L-Glutamate + NADH + H+ (R00707, EC 1.2.1.88). Catalysed by 1-pyrroline-5-carboxylate dehydrogenase: TRIADDRAFT_26837.
  2-Oxoglutarate <=> L-Glutamate. L-Glutamate + NAD+ + H2O <=> 2-Oxoglutarate + Ammonia + NADH + H+ (R00243, EC 1.4.1.3). Catalysed by glutamate dehydrogenase (NAD(P)+): TRIADDRAFT_36699.
  Glycine + 2-Oxoglutarate <=> Glyoxylate + L-Glutamate. Glycine + H2O + Oxygen <=> Glyoxylate + Ammonia + Hydrogen peroxide (R00366, EC 1.4.3.3). Catalysed by D-amino-acid oxidase: TRIADDRAFT_60526, TRIADDRAFT_60527, TRIADDRAFT_64116.
  Glyoxylate <=> Glycolate. Glycolate + NADP+ <=> Glyoxylate + NADPH + H+ (R00465, EC 1.1.1.79). Catalysed by glyoxylate/hydroxypyruvate reductase: TRIADDRAFT_18802, TRIADDRAFT_19940, TRIADDRAFT_63420.
  (4R)-4-Hydroxy-2-oxoglutarate <=> L-erythro-4-Hydroxyglutamate. L-erythro-4-Hydroxyglutamate + 2-Oxoglutarate <=> (4R)-4-Hydroxy-2-oxoglutarate + L-Glutamate (R05052, EC 2.6.1.1). Catalysed by aspartate aminotransferase, cytoplasmic: TRIADDRAFT_51058; aspartate aminotransferase, mitochondrial: TRIADDRAFT_63196.
  L-erythro-4-Hydroxyglutamate <=> L-1-Pyrroline-3-hydroxy-5-carboxylate. L-1-Pyrroline-3-hydroxy-5-carboxylate + NAD+ + 2 H2O <=> L-erythro-4-Hydroxyglutamate + NADH + H+ (R04444, EC 1.2.1.88). Catalysed by 1-pyrroline-5-carboxylate dehydrogenase: TRIADDRAFT_26837.
  L-erythro-4-Hydroxyglutamate <=> L-1-Pyrroline-3-hydroxy-5-carboxylate. L-1-Pyrroline-3-hydroxy-5-carboxylate + NADP+ + 2 H2O <=> L-erythro-4-Hydroxyglutamate + NADPH + H+ (R04445, EC 1.2.1.88). Catalysed by 1-pyrroline-5-carboxylate dehydrogenase: TRIADDRAFT_26837.
  L-erythro-4-Hydroxyglutamate <=> L-4-Hydroxyglutamate semialdehyde. L-erythro-4-Hydroxyglutamate + NADH + H+ <=> L-4-Hydroxyglutamate semialdehyde + NAD+ + H2O (R05051, EC 1.2.1.88). Catalysed by 1-pyrroline-5-carboxylate dehydrogenase: TRIADDRAFT_26837.
  L-Serine + Glyoxylate <=> Glycine + Hydroxypyruvate. L-Serine + Pyruvate <=> Hydroxypyruvate + L-Alanine (R00585, EC 2.6.1.51). Catalysed by alanine-glyoxylate transaminase / serine-glyoxylate transaminase / serine-pyruvate transaminase: TRIADDRAFT_26208.
  Pyridoxine <=> Pyridoxine phosphate. ATP + Pyridoxine <=> ADP + Pyridoxine phosphate (R01909, EC 2.7.1.35). Catalysed by pyridoxine kinase: TRIADDRAFT_25994.
  Glycine <=> L-2-Amino-3-oxobutanoic acid. Acetyl-CoA + Glycine <=> CoA + L-2-Amino-3-oxobutanoic acid (R00371, EC 2.3.1.29). Catalysed by glycine C-acetyltransferase: TRIADDRAFT_19375.
  L-Threonine <=> L-2-Amino-3-oxobutanoic acid. L-Threonine + NAD+ <=> L-2-Amino-3-oxobutanoic acid + NADH + H+ (R01465, EC 1.1.1.103). Catalysed by threonine 3-dehydrogenase: TRIADDRAFT_24631.
  D-Aspartate <=> Oxaloacetate. D-Aspartate + H2O + Oxygen <=> Oxaloacetate + Ammonia + Hydrogen peroxide (R00359, EC 1.4.3.1). Catalysed by D-aspartate oxidase: TRIADDRAFT_20172, TRIADDRAFT_31204.
  Acetate <=> Acetyl adenylate. ATP + Acetate <=> Diphosphate + Acetyl adenylate (R00316, EC 6.2.1.1). Catalysed by acetyl-CoA synthetase: TRIADDRAFT_27464.
  Acetyl adenylate <=> Acetyl-CoA. Acetyl adenylate + CoA <=> AMP + Acetyl-CoA (R00236, EC 6.2.1.1). Catalysed by acetyl-CoA synthetase: TRIADDRAFT_27464.
  Acetaldehyde <=> Acetate. Acetaldehyde + NAD+ + H2O <=> Acetate + NADH + H+ (R00710, EC 1.2.1.3). Catalysed by aldehyde dehydrogenase (NAD+): TRIADDRAFT_23891, TRIADDRAFT_37388, TRIADDRAFT_59449, TRIADDRAFT_62530; aldehyde dehydrogenase family 9 member A1: TRIADDRAFT_21102; aldehyde dehydrogenase family 7 member A1: TRIADDRAFT_35608.
  Pyruvate <=> (R)-Lactate. (R)-Lactate + 2 Ferricytochrome c <=> Pyruvate + 2 Ferrocytochrome c + 2 H+ (R00197, EC 1.1.2.4). Catalysed by D-lactate dehydrogenase (cytochrome): TRIADDRAFT_51388.
  Pyruvate <=> Acetyl-CoA. Pyruvate + CoA + NAD+ <=> Acetyl-CoA + CO2 + NADH + H+ (R00209, EC 1.2.1.104). Catalysed by pyruvate dehydrogenase E1 component subunit alpha: TRIADDRAFT_63947; pyruvate dehydrogenase E1 component subunit beta: TRIADDRAFT_37016; dihydrolipoyl dehydrogenase: TRIADDRAFT_63944; pyruvate dehydrogenase E2 component (dihydrolipoyllysine-residue acetyltransferase): TRIADDRAFT_50632.
  Pyruvate <=> L-Cysteine. L-Cysteine + H2O <=> Hydrogen sulfide + Pyruvate + Ammonia (R00782, EC 4.4.1.1, 4.4.1.13). Catalysed by kynurenine---oxoglutarate transaminase / cysteine-S-conjugate beta-lyase / glutamine---phenylpyruvate transaminase: TRIADDRAFT_20976, TRIADDRAFT_28708; cystathionine gamma-lyase: TRIADDRAFT_36312, TRIADDRAFT_64137.
  L-Cystine <=> Thiocysteine. L-Cystine + H2O <=> Pyruvate + Ammonia + Thiocysteine (R02408, EC 4.4.1.1, 4.4.1.13). Catalysed by kynurenine---oxoglutarate transaminase / cysteine-S-conjugate beta-lyase / glutamine---phenylpyruvate transaminase: TRIADDRAFT_20976, TRIADDRAFT_28708; cystathionine gamma-lyase: TRIADDRAFT_36312, TRIADDRAFT_64137.
  L-Cysteate <=> 3-Sulfopyruvate. L-Cysteate + 2-Oxoglutarate <=> 3-Sulfopyruvate + L-Glutamate (R02433, EC 2.6.1.1). Catalysed by aspartate aminotransferase, cytoplasmic: TRIADDRAFT_51058; aspartate aminotransferase, mitochondrial: TRIADDRAFT_63196.
  D-Cysteine <=> Pyruvate. D-Cysteine + H2O <=> Hydrogen sulfide + Ammonia + Pyruvate (R01874, EC 4.4.1.15). Catalysed by D-cysteine desulfhydrase: TRIADDRAFT_53453.
  3-Sulfinylpyruvate <=> 3-Sulfino-L-alanine. 3-Sulfino-L-alanine + 2-Oxoglutarate <=> 3-Sulfinylpyruvate + L-Glutamate (R02619, EC 2.6.1.1). Catalysed by aspartate aminotransferase, cytoplasmic: TRIADDRAFT_51058; aspartate aminotransferase, mitochondrial: TRIADDRAFT_63196.
  3-Sulfino-L-alanine <=> L-Cysteine. L-Cysteine + Oxygen <=> 3-Sulfino-L-alanine (R00893, EC 1.13.11.20). Catalysed by cysteine dioxygenase: TRIADDRAFT_49766.
  L-Cysteine + [Enzyme]-cysteine <=> [Enzyme]-S-sulfanylcysteine. [Enzyme]-cysteine + L-Cysteine <=> [Enzyme]-S-sulfanylcysteine + L-Alanine (R07460, EC 2.8.1.7). Catalysed by cysteine desulfurase: TRIADDRAFT_18881.
  3-Sulfino-L-alanine <=> Hypotaurine. 3-Sulfino-L-alanine <=> Hypotaurine + CO2 (R02466, EC 4.1.1.15). Catalysed by glutamate decarboxylase: TRIADDRAFT_31153, TRIADDRAFT_35024, TRIADDRAFT_50906, TRIADDRAFT_60611.
  Taurine <=> L-Cysteate. L-Cysteate <=> Taurine + CO2 (R01682, EC 4.1.1.15). Catalysed by glutamate decarboxylase: TRIADDRAFT_31153, TRIADDRAFT_35024, TRIADDRAFT_50906, TRIADDRAFT_60611.
  Hypotaurine <=> Taurine. Hypotaurine + NADPH + H+ + Oxygen <=> Taurine + NADP+ + H2O (R12959, EC 1.8.1.-). Catalysed by dimethylaniline monooxygenase (N-oxide forming) / hypotaurine monooxygenase: TRIADDRAFT_29160, TRIADDRAFT_29390, TRIADDRAFT_50681, TRIADDRAFT_51000.
  Mercaptopyruvate <=> L-Cysteine. L-Cysteine + 2-Oxoglutarate <=> Mercaptopyruvate + Glutamate (R00896, EC 2.6.1.1). Catalysed by aspartate aminotransferase, cytoplasmic: TRIADDRAFT_51058; aspartate aminotransferase, mitochondrial: TRIADDRAFT_63196.
  Phosphoenolpyruvate <=> Pyruvate. Nucleoside triphosphate + Pyruvate <=> NDP + Phosphoenolpyruvate (R02320, EC 2.7.1.40). Catalysed by pyruvate kinase: TRIADDRAFT_35480.
  2-Oxoglutarate <=> Succinyl-CoA. 2-Oxoglutarate + CoA + NAD+ <=> Succinyl-CoA + CO2 + NADH + H+ (R08549, EC 1.2.1.105). Catalysed by 2-oxoglutarate dehydrogenase E1 component: TRIADDRAFT_23841; dihydrolipoyl dehydrogenase: TRIADDRAFT_63944; 2-oxoglutarate dehydrogenase E2 component (dihydrolipoamide succinyltransferase): TRIADDRAFT_61268.
  D-Glutamate <=> D-Glutamine. D-Glutamine + H2O <=> D-Glutamate + Ammonia (R01579, EC 3.5.1.2). Catalysed by glutaminase: TRIADDRAFT_32107, TRIADDRAFT_61194.
  trans,trans-Farnesyl diphosphate <=> Squalene. 2 trans,trans-Farnesyl diphosphate + NADPH + H+ <=> Squalene + 2 Diphosphate + NADP+ (R06223, EC 2.5.1.21). Catalysed by farnesyl-diphosphate farnesyltransferase: TRIADDRAFT_27912.
  Lanosterol <=> 4,4-Dimethyl-5alpha-cholesta-8,14,24-trien-3beta-ol. Lanosterol + 6 Reduced ferredoxin + 6 H+ + 3 Oxygen <=> 4,4-Dimethyl-5alpha-cholesta-8,14,24-trien-3beta-ol + Formate + 6 Oxidized ferredoxin + 4 H2O (R12323, EC 1.14.15.36). Catalysed by sterol 14alpha-demethylase: TRIADDRAFT_22633, TRIADDRAFT_22681.
  Zymosterol <=> 5alpha-Cholesta-7,24-dien-3beta-ol (R04804, EC 5.3.3.5). Catalysed by cholestenol Delta-isomerase: TRIADDRAFT_23897.
  Desmosterol <=> Cholesterol. Cholesterol + NADP+ <=> Desmosterol + H+ + NADPH (R01457, EC 1.3.1.72). Catalysed by Delta24-sterol reductase: TRIADDRAFT_50623.
  7-Dehydrodesmosterol <=> 7-Dehydrocholesterol. 7-Dehydrodesmosterol + NADPH + H+ <=> 7-Dehydrocholesterol + NADP+ (R07507, EC 1.3.1.72). Catalysed by Delta24-sterol reductase: TRIADDRAFT_50623.
  Lathosterol <=> 5alpha-Cholesta-7,24-dien-3beta-ol. Lathosterol + NADP+ <=> 5alpha-Cholesta-7,24-dien-3beta-ol + NADPH + H+ (R05703, EC 1.3.1.72). Catalysed by Delta24-sterol reductase: TRIADDRAFT_50623.
  2-Methylpropanoyl-CoA <=> 2-Methylprop-2-enoyl-CoA. 2-Methylpropanoyl-CoA + Acceptor <=> 2-Methylprop-2-enoyl-CoA + Reduced acceptor (R02661, EC 1.3.8.5, 1.3.99.-). Catalysed by short-chain 2-methylacyl-CoA dehydrogenase: TRIADDRAFT_19851, TRIADDRAFT_20131, TRIADDRAFT_33900, TRIADDRAFT_58518; isobutyryl-CoA dehydrogenase: TRIADDRAFT_33057.
  2-Methylprop-2-enoyl-CoA <=> (S)-3-Hydroxyisobutyryl-CoA. 2-Methylprop-2-enoyl-CoA + H2O <=> (S)-3-Hydroxyisobutyryl-CoA (R04224, EC 4.2.1.17). Catalysed by enoyl-CoA hydratase: TRIADDRAFT_52223; enoyl-CoA hydratase / 3-hydroxyacyl-CoA dehydrogenase / 3,2-trans-enoyl-CoA isomerase: TRIADDRAFT_63801; enoyl-CoA hydratase / long-chain 3-hydroxyacyl-CoA dehydrogenase: TRIADDRAFT_58079.
  (S)-3-Hydroxyisobutyryl-CoA <=> (S)-3-Hydroxyisobutyrate. (S)-3-Hydroxyisobutyryl-CoA + H2O <=> CoA + (S)-3-Hydroxyisobutyrate (R05064, EC 3.1.2.4). Catalysed by 3-hydroxyisobutyryl-CoA hydrolase: TRIADDRAFT_30551.
  (S)-3-Hydroxyisobutyrate <=> (S)-Methylmalonate semialdehyde. (S)-3-Hydroxyisobutyrate + NAD+ <=> (S)-Methylmalonate semialdehyde + NADH + H+ (R05066, EC 1.1.1.31). Catalysed by 3-hydroxyisobutyrate dehydrogenase: TRIADDRAFT_50898.
  (S)-Methylmalonate semialdehyde <=> Propanoyl-CoA. (S)-Methylmalonate semialdehyde + CoA + NAD+ <=> Propanoyl-CoA + CO2 + NADH + H+ (R00935, EC 1.2.1.27). Catalysed by malonate-semialdehyde dehydrogenase (acetylating) / methylmalonate-semialdehyde dehydrogenase: TRIADDRAFT_36962.
  (S)-Methylmalonate semialdehyde <=> Methylmalonate. (S)-Methylmalonate semialdehyde + NAD+ + H2O <=> Methylmalonate + NADH + H+ (R03869, EC 1.2.1.3). Catalysed by aldehyde dehydrogenase (NAD+): TRIADDRAFT_23891, TRIADDRAFT_37388, TRIADDRAFT_59449, TRIADDRAFT_62530; aldehyde dehydrogenase family 9 member A1: TRIADDRAFT_21102; aldehyde dehydrogenase family 7 member A1: TRIADDRAFT_35608.
  (S)-Methylmalonate semialdehyde <=> L-3-Aminoisobutanoate. L-3-Aminoisobutanoate + 2-Oxoglutarate <=> (S)-Methylmalonate semialdehyde + L-Glutamate (R04188, EC 2.6.1.22). Catalysed by 4-aminobutyrate aminotransferase / (S)-3-amino-2-methylpropionate transaminase: TRIADDRAFT_60215.
  2-Methylpropanoyl-CoA <=> [Dihydrolipoyllysine-residue (2-methylpropanoyl)transferase] S-(2-methylpropanoyl)dihydrolipoyllysine. 2-Methylpropanoyl-CoA + Enzyme N6-(dihydrolipoyl)lysine <=> CoA + [Dihydrolipoyllysine-residue (2-methylpropanoyl)transferase] S-(2-methylpropanoyl)dihydrolipoyllysine (R02662, EC 2.3.1.168). Catalysed by 2-oxoisovalerate dehydrogenase E2 component (dihydrolipoyl transacylase): TRIADDRAFT_28052.
  (9Z,12Z,15Z)-Octadecatrienoic acid <=> Phosphatidylcholine. Phosphatidylcholine + H2O <=> 1-Acyl-sn-glycero-3-phosphocholine + (9Z,12Z,15Z)-Octadecatrienoic acid (R07859, EC 3.1.1.4). Catalysed by secretory phospholipase A2: TRIADDRAFT_25131, TRIADDRAFT_30578, TRIADDRAFT_34400, TRIADDRAFT_51761, TRIADDRAFT_60284, TRIADDRAFT_63140.
